Pentose phosphate pathway in Saccharomyces cerevisiae S288C
Subsystem of The Consensus Genome-Scale Metabolic Model of Yeast (hongzhonglu/digital_cell_course), a genome-scale metabolic model of Saccharomyces cerevisiae S288C. It holds 13 reactions and 18 genes.

reaction | equation | compartment | EC | gene rule | PMID
phosphoglucomutase | D-glucose 6-phosphate <=> D-glucose 1-phosphate | cytoplasm | 5.4.2.2 | PGM2 [YMR105C] or PGM1 [YKL127W] | 18042468, 8119301
phosphopentomutase | alpha-D-ribose 1-phosphate(2-) <=> ribose-5-phosphate | cytoplasm | 5.4.2.2, 5.4.2.7 | PGM1 [YKL127W] or PGM2 [YMR105C] or PRM15 [YMR278W] | -
phosphoribosylpyrophosphate synthetase | ATP + ribose-5-phosphate => AMP + H+ + PRPP | cytoplasm | 2.7.6.1 | (PRS1 [YKL181W] and PRS2 [YER099C]) or (PRS1 [YKL181W] and PRS3 [YHL011C]) or (PRS1 [YKL181W] and PRS4 [YBL068W]) or (PRS2 [YER099C] and PRS5 [YOL061W]) or (PRS4 [YBL068W] and PRS5 [YOL061W]) | 10212224
ribose-5-phosphate isomerase | D-ribulose 5-phosphate <=> ribose-5-phosphate | cytoplasm | 5.3.1.6 | RKI1 [YOR095C] | 9763699
transketolase 1 | D-xylulose 5-phosphate + ribose-5-phosphate <=> glyceraldehyde 3-phosphate + sedoheptulose 7-phosphate | cytoplasm | 2.2.1.1 | TKL2 [YBR117C] or TKL1 [YPR074C] | 8268320
transketolase 2 | D-erythrose 4-phosphate + D-xylulose 5-phosphate <=> D-fructose 6-phosphate + glyceraldehyde 3-phosphate | cytoplasm | 2.2.1.1 | TKL2 [YBR117C] or TKL1 [YPR074C] | -
D-Gluconate:NADP+ 5-oxidoreductase | H+ + NADPH + 5-dehydro-D-gluconate => NADP(+) + D-gluconate | cytoplasm | 1.1.1.-, 1.1.1.69 | - | -
glucose 6-phosphate dehydrogenase | D-glucose 6-phosphate + NADP(+) => 6-O-phosphono-D-glucono-1,5-lactone + H+ + NADPH | cytoplasm | 1.1.1.49 | ZWF1 [YNL241C] | 2269430
6-phosphogluconolactonase | 6-O-phosphono-D-glucono-1,5-lactone + H2O => 6-phospho-D-gluconate + H+ | cytoplasm | 3.1.1.31 | SOL4 [YGR248W] or SOL3 [YHR163W] | 14454532
phosphogluconate dehydrogenase | 6-phospho-D-gluconate + NADP(+) => CO2 + D-ribulose 5-phosphate + NADPH | cytoplasm | 1.1.1.44 | GND2 [YGR256W] or GND1 [YHR183W] | 24626
ribulose 5-phosphate 3-epimerase | D-ribulose 5-phosphate <=> D-xylulose 5-phosphate | cytoplasm | 5.1.3.1 | RPE1 [YJL121C] | 9032985
ATP:D-Gluconate 6-phosphotransferase | ATP + D-gluconate <=> 6-phospho-D-gluconate + ADP + H+ | cytoplasm | 2.7.1.12 | YDR248C | -
6-phosphogluconate phosphatase | 6-phospho-D-gluconate + H2O => phosphate + D-gluconate | cytoplasm | 3.1.3.-, 3.1.3.2, 3.1.3.29 | - | -

Genes: SOL4, SOL3, ZWF1, PGM2, PGM1, GND2, GND1, PRM15, PRS1, PRS2, PRS3, PRS4, PRS5, RKI1, RPE1, TKL2, TKL1, YDR248C